AAA024D14 (celawson87/reverseEcology): Porphyrin and chlorophyll metabolism
Organism: an organism or community that the file does not name
3 reactions and 3 genes.
The model file names no subsystems; reactions are grouped by the subsystem or pathway that their identifiers have in BiGG, VMH, KEGG or MetaCyc, so a group may be only a fragment of its pathway.

reaction | equation | compartment | EC | gene rule | PMID
(S)-4-Amino-5-oxopentanoate 4,5-aminomutase | 5-Aminolevulinate <-> L-Glutamate1-semialdehyde | cytosol | 5.4.3.8 | AAA024D14_CDS_169 | -
L-Glutamate:tRNA(Glu) ligase (AMP-forming) | ATP + L-Glutamate + H+ + tRNA-Glu -> PPi + AMP + L-Glutamyl-tRNA-Glu | cytosol | 6.1.1.17, 6.1.1.24 | AAA024D14_CDS_668 | -
Coproporphyrinogen:oxygen oxidoreductase(decarboxylating) | O2 + 2 H+ + CoproporphyrinogenIII <-> 2 H2O + 2 CO2 + ProtoporphyrinogenIX | cytosol | 1.3.3.3 | AAA024D14_CDS_659 | -